# Cardiolipin Biosynthesis CL(a-13:0/i-13:0/19:0/i-24:0) (SMP0379294, PW386493)

Organism: Homo sapiens
Category: Metabolite Pathway / Metabolic

## Description
Cardiolipin (CL) is an important component of the inner mitochondrial membrane where it constitutes about 20% of the total lipid composition. It is essential for the optimal function of numerous enzymes that are involved in mitochondrial energy metabolism (Wikipedia). Cardiolipin biosynthesis occurs mainly in the mitochondria, but there also exists an alternative synthesis route for CDP-diacylglycerol that takes place in the endoplasmic reticulum. This second route may supplement this pathway. All membrane-localized enzymes are coloured dark green in the image. First, dihydroxyacetone phosphate (or glycerone phosphate) from glycolysis is used by the cytosolic enzyme glycerol-3-phosphate dehydrogenase [NAD(+)] to synthesize sn-glycerol 3-phosphate. Second, the mitochondrial outer membrane enzyme glycerol-3-phosphate acyltransferase esterifies an acyl-group to the sn-1 position of sn-glycerol 3-phosphate to form 1-acyl-sn-glycerol 3-phosphate (lysophosphatidic acid or LPA). Third, the enzyme 1-acyl-sn-glycerol-3-phosphate acyltransferase converts LPA into phosphatidic acid (PA or 1,2-diacyl-sn-glycerol 3-phosphate) by esterifying an acyl-group to the sn-2 position of the glycerol backbone. PA is then transferred to the inner mitochondrial membrane to continue cardiolipin synthesis. Fourth, magnesium-dependent phosphatidate cytidylyltransferase catalyzes the conversion of PA into CDP-diacylglycerol. Fifth, CDP-diacylglycerol--glycerol-3-phosphate 3-phosphatidyltransferase synthesizes phosphatidylglycerophosphate (PGP). Sixth, phosphatidylglycerophosphatase and protein-tyrosine phosphatase dephosphorylates PGP to form phosphatidylglycerol (PG). Last, cardiolipin synthase catalyzes the synthesis of cardiolipin by transferring a phosphatidyl group from a second CDP-diacylglycerol to PG. It requires a divalent metal cation cofactor.

## Reactions among these elements
1. Dihydroxyacetone phosphate + NADH => Glycerol 3-phosphate + NAD; catalysed by Glycerol-3-phosphate dehydrogenase [NAD(+)], cytoplasmic (GPD1)
2. Anteisotridecanoyl-CoA + Glycerol 3-phosphate => Coenzyme A + LysoPA(a-13:0/0:0); catalysed by Glycerol-3-phosphate acyltransferase (GPAM)
3. LysoPA(a-13:0/0:0) + Isotridecanoyl-CoA => PA(a-13:0/i-13:0) + Coenzyme A; catalysed by 1-Acyl-sn-glycerol-3-phosphate acyltransferase epsilon (AGPAT5)
4. Cytidine triphosphate + PA(a-13:0/i-13:0) => Pyrophosphate + CDP-DG(a-13:0/i-13:0); catalysed by Phosphatidate cytidylyltransferase 2 (CDS2)
5. CDP-DG(a-13:0/i-13:0) + Glycerol 3-phosphate => PGP(a-13:0/i-13:0) + Cytidine monophosphate; catalysed by CDP-diacylglycerol--glycerol-3-phosphate 3-phosphatidyltransferase, mitochondrial (PGS1)

## Proteins
Glycerol-3-phosphate dehydrogenase [NAD(+)], cytoplasmic (GPD1, P21695); 1-Acyl-sn-glycerol-3-phosphate acyltransferase epsilon (AGPAT5, Q9NUQ2); Phosphatidate cytidylyltransferase 2 (CDS2, O95674); CDP-diacylglycerol--glycerol-3-phosphate 3-phosphatidyltransferase, mitochondrial (PGS1, Q32NB8); Phosphatidylglycerophosphatase and protein-tyrosine phosphatase 1 (PTPMT1, Q8WUK0); Cardiolipin synthase (CRLS1, Q9UJA2); Glycerol-3-phosphate acyltransferase

## Genes in the diagram
GPAM

## Metabolites
Anteisotridecanoyl-CoA; CDP-DG(a-13:0/i-13:0); Coenzyme A; Cytidine monophosphate; Cytidine triphosphate; Dihydroxyacetone phosphate; Glycerol 3-phosphate; Hydrogen Ion; Isotridecanoyl-CoA; LysoPA(a-13:0/0:0); NAD; NADH; PA(a-13:0/i-13:0); PG(16:0/16:0); PGP(a-13:0/i-13:0); Phosphate; Pyrophosphate; Water

## References
PMID 16678169, PMID 21173190, PMID 22409430, PMID 18238778, PMID 16460752, PMID 24549054, PMID 7772607, PMID 14702039, PMID 17974005